Metabolic pathways - Amycolatopsis sp. FBCC-B4732 (part 5 of 7)
KEGG pathway aprt01100
Organism: Amycolatopsis sp. FBCC-B4732 (Prokaryotes > Bacteria > Actinomycetota > Amycolatopsis)
The steps and any description are KEGG's general ones. This genome's genes are matched to them by orthology.
Only part of this genome's gene assignments is listed here.

## Further reactions
- 3-Oxopropanoate <=> Acetyl-CoA. 3-Oxopropanoate + CoA + NAD+ <=> Acetyl-CoA + CO2 + NADH + H+ (R00705, EC 1.2.1.18, 1.2.1.27). Catalysed by malonate-semialdehyde dehydrogenase (acetylating) / methylmalonate-semialdehyde dehydrogenase: MUY14_03760, MUY14_20115.
- 3-Oxopropanoate <=> Acetyl-CoA. 3-Oxopropanoate + CoA + NADP+ <=> Acetyl-CoA + CO2 + NADPH + H+ (R00706, EC 1.2.1.18). Catalysed by malonate-semialdehyde dehydrogenase (acetylating) / methylmalonate-semialdehyde dehydrogenase: MUY14_03760, MUY14_20115.
- O-Phospho-L-homoserine <=> L-Threonine. O-Phospho-L-homoserine + H2O <=> L-Threonine + Orthophosphate (R01466, EC 4.2.3.1). Catalysed by threonine synthase: MUY14_13985, thrC (MUY14_45210).
- N-Acylsphingosine <=> Sphingosine. N-Acylsphingosine + H2O <=> Fatty acid + Sphingosine (R01494, EC 3.5.1.23). Catalysed by neutral ceramidase: MUY14_12495.
- (S)-Hemiketal <=> (S)-DNPA. (S)-Hemiketal <=> (S)-DNPA + H2O (R09308, EC 4.2.1.-). Catalysed by dehydratase: MUY14_03630.
- 2-Hydroxy-5-carboxymethylmuconate semialdehyde <=> 5-Carboxymethyl-2-hydroxymuconate. 2-Hydroxy-5-carboxymethylmuconate semialdehyde + NAD+ + H2O <=> 5-Carboxymethyl-2-hydroxymuconate + NADH + H+ (R04418, EC 1.2.1.60). Catalysed by 5-carboxymethyl-2-hydroxymuconic-semialdehyde dehydrogenase: hpaE (MUY14_14670).
- (GalNAc)2 (GlcA)1 (S)1 <=> DWA-2. G13043 + H2O <=> DWA-2 + N-Acetylgalactosamine (R07824, EC 3.2.1.35). Catalysed by hyaluronoglucosaminidase: MUY14_16120.
- dTDP-3-methyl-4-oxo-2,6-dideoxy-D-glucose <=> dTDP-3-methyl-4-oxo-2,6-dideoxy-L-allose (R08934, EC 5.1.3.-). Catalysed by 5-epimerase: MUY14_19250, MUY14_44490.
- dTDP-4-oxo-2,6-dideoxy-D-allose <=> dTDP-4-oxo-2,6-dideoxy-L-mannose (R06433, EC 5.1.3.-). Catalysed by 5-epimerase: MUY14_19250, MUY14_44490.
- dTDP-3-N,N-dimethylamino-2,3,6-trideoxy-4-keto-D-glucose <=> dTDP-3-N,N-dimethylamino-4-oxo-2,3,6-trideoxy-L-allose (R11046, EC 5.1.3.-). Catalysed by 5-epimerase: MUY14_19250, MUY14_44490.
- GTP <=> (8S)-3',8-Cyclo-7,8-dihydroguanosine 5'-triphosphate. GTP + S-Adenosyl-L-methionine + Reduced acceptor <=> (8S)-3',8-Cyclo-7,8-dihydroguanosine 5'-triphosphate + 5'-Deoxyadenosine + L-Methionine + Acceptor (R09394, EC 4.1.99.22). Catalysed by GTP 3',8-cyclase: moaA (MUY14_41185).
- (8S)-3',8-Cyclo-7,8-dihydroguanosine 5'-triphosphate <=> Precursor Z. (8S)-3',8-Cyclo-7,8-dihydroguanosine 5'-triphosphate + H2O <=> Precursor Z + Diphosphate (R11372, EC 4.6.1.17). Catalysed by cyclic pyranopterin monophosphate synthase: moaC (MUY14_41160).
- 3-Aminopropanal <=> beta-Alanine. 3-Aminopropanal + NAD+ + H2O <=> beta-Alanine + NADH + H+ (R00904, EC 1.2.1.3). Catalysed by aldehyde dehydrogenase (NAD+): MUY14_11280, MUY14_32385.
- 8-Amino-7-(carboxyamino)nonanoate <=> Dethiobiotin. 8-Amino-7-(carboxyamino)nonanoate + ATP <=> Dethiobiotin + ADP + Orthophosphate (R12934, EC 6.3.3.3). Catalysed by dethiobiotin synthetase: bioD.
- D-Glucose 1-phosphate <=> CDP-glucose. CTP + D-Glucose 1-phosphate <=> Diphosphate + CDP-glucose (R00956, EC 2.7.7.33). Catalysed by glucose-1-phosphate cytidylyltransferase: MUY14_33730.
- GlcNAc-pyrophosphoryldecaprenol + dTDP-L-rhamnose <=> Rhamnosyl-N-acetyl-glucosaminyl-decaprenyl diphosphate. dTDP-L-rhamnose + GlcNAc-pyrophosphoryldecaprenol <=> dTDP + Rhamnosyl-N-acetyl-glucosaminyl-decaprenyl diphosphate (R12077, EC 2.4.1.289). Catalysed by N-acetylglucosaminyl-diphospho-decaprenol L-rhamnosyltransferase: MUY14_31725.
- 1D-myo-Inositol 3-phosphate <=> myo-Inositol. 1D-myo-Inositol 3-phosphate + H2O <=> myo-Inositol + Orthophosphate (R01187, EC 3.1.3.25). Catalysed by myo-inositol-1(or 4)-monophosphatase: MUY14_11225, MUY14_23360, MUY14_34025, MUY14_39845, MUY14_42055.
- N4-Acetylaminobutanal <=> 4-Acetamidobutanoate. N4-Acetylaminobutanal + NAD+ + H2O <=> 4-Acetamidobutanoate + NADH + H+ (R05050, EC 1.2.1.3). Catalysed by aldehyde dehydrogenase (NAD+): MUY14_11280, MUY14_32385.
- L-Glutamate <=> L-Glutamyl 5-phosphate. ATP + L-Glutamate <=> ADP + L-Glutamyl 5-phosphate (R00239, EC 2.7.2.11). Catalysed by glutamate 5-kinase: proB (MUY14_03445).
- (R)-2-Methylmalate <=> 2-Methylmaleate. (R)-2-Methylmalate <=> 2-Methylmaleate + H2O (R03896, EC 4.2.1.35). Catalysed by 3-isopropylmalate/(R)-2-methylmalate dehydratase large subunit: leuC; 3-isopropylmalate/(R)-2-methylmalate dehydratase small subunit: leuD.
- 2-Methylmaleate <=> D-erythro-3-Methylmalate. 2-Methylmaleate + H2O <=> D-erythro-3-Methylmalate (R03898, EC 4.2.1.35). Catalysed by 3-isopropylmalate/(R)-2-methylmalate dehydratase large subunit: leuC; 3-isopropylmalate/(R)-2-methylmalate dehydratase small subunit: leuD.
- 2-Oxo-2,3-dihydrofuran-5-acetate <=> 3-Oxoadipate. 2-Oxo-2,3-dihydrofuran-5-acetate + H2O <=> 3-Oxoadipate (R02991, EC 3.1.1.24). Catalysed by 3-oxoadipate enol-lactonase: pcaD (MUY14_27190).
- 1,2-Diacyl-sn-glycerol <=> Triacylglycerol. Triacylglycerol + CoA <=> 1,2-Diacyl-sn-glycerol + Acyl-CoA (R02251, EC 2.3.1.20). Catalysed by wax synthase / diacylglycerol O-acyltransferase: MUY14_24895.
- cis-4-Hydroxy-D-proline <=> 1-Pyrroline-4-hydroxy-2-carboxylate. cis-4-Hydroxy-D-proline + Acceptor <=> 1-Pyrroline-4-hydroxy-2-carboxylate + Reduced acceptor (R11428, EC 1.5.99.-). Catalysed by D-hydroxyproline dehydrogenase subunit alpha: MUY14_19290.
- 2,5-Dioxopentanoate <=> 2-Oxoglutarate. 2,5-Dioxopentanoate + NADP+ + H2O <=> 2-Oxoglutarate + NADPH + H+ (R00264, EC 1.2.1.3). Catalysed by aldehyde dehydrogenase (NAD+): MUY14_11280, MUY14_32385.
- 3-(Methylthio)acryloyl-CoA <=> Methanethiol + Acetaldehyde. 3-(Methylthio)acryloyl-CoA + 2 H2O <=> Acetaldehyde + Methanethiol + CoA + CO2 (R10936, EC 4.2.1.155). Catalysed by (methylthio)acryloyl-CoA hydratase: MUY14_19030.
- 1,6-Anhydro-N-acetyl-beta-muramate <=> N-Acetylmuramic acid 6-phosphate. ATP + 1,6-Anhydro-N-acetyl-beta-muramate + H2O <=> ADP + N-Acetylmuramic acid 6-phosphate (R12755, EC 2.7.1.170). Catalysed by anhydro-N-acetylmuramic acid kinase: MUY14_26945.
- Benzaldehyde <=> Benzoate. Benzaldehyde + NAD+ + H2O <=> Benzoate + NADH + H+ (R01419, EC 1.2.1.28). Catalysed by benzaldehyde dehydrogenase (NAD): MUY14_06850.
- 4,5-Dihydroxyphthalate <=> 3,4-Dihydroxybenzoate. 4,5-Dihydroxyphthalate <=> 3,4-Dihydroxybenzoate + CO2 (R01635, EC 4.1.1.55). Catalysed by 4,5-dihydroxyphthalate decarboxylase: MUY14_04565.
- CDP-diacylglycerol <=> Phosphatidylserine. CDP-diacylglycerol + L-Serine <=> CMP + Phosphatidylserine (R01800, EC 2.7.8.8). Catalysed by CDP-diacylglycerol---serine O-phosphatidyltransferase: pssA (MUY14_40925).
- (S)-beta-Tyrosyl-[pcp] <=> 3-(4-Hydroxyphenyl)-3-oxopropanoyl-[pcp] (R11369). Catalysed by PLP-dependent transaminase: MUY14_02360.
- L-Ornithine <=> D-Ornithine (R00672, EC 5.1.1.10). Catalysed by amino-acid racemase: MUY14_45670.
- L-Arogenate <=> L-Phenylalanine. L-Arogenate <=> L-Phenylalanine + H2O + CO2 (R00691, EC 4.2.1.51). Catalysed by prephenate dehydratase: pheA.
- L-Glutamate 5-semialdehyde <=> L-Glutamate. L-Glutamate 5-semialdehyde + NADP+ + H2O <=> L-Glutamate + NADPH + H+ (R13148, EC 1.2.1.88). Catalysed by 1-pyrroline-5-carboxylate dehydrogenase: pruA (MUY14_23065).
- UDP-glucose <=> UDP-6-sulfoquinovose. UDP-glucose + Sulfite <=> UDP-6-sulfoquinovose + H2O (R05775, EC 3.13.1.1). Catalysed by UDP-sulfoquinovose synthase: MUY14_12705.
- O-Acetyl-L-serine + Hydrogen sulfide <=> L-Cysteine. O-Acetyl-L-serine + Hydrogen sulfide <=> L-Cysteine + Acetate (R00897, EC 2.5.1.47). Catalysed by cysteine synthase: MUY14_15690, MUY14_34075.
- Choline <=> Betaine aldehyde. Choline + Acceptor <=> Betaine aldehyde + Reduced acceptor (R01025, EC 1.1.99.1). Catalysed by choline dehydrogenase: betA (MUY14_46620).
- Starch <=> D-Glucose 1-phosphate. Starch + Orthophosphate <=> Amylose + D-Glucose 1-phosphate (R02111, EC 2.4.1.1). Catalysed by glycogen phosphorylase: glgP (MUY14_28490); 4-alpha-glucanotransferase: malQ (MUY14_23425).
- UDP-N-acetyl-alpha-D-glucosamine <=> UDP-N-acetyl-D-mannosamine (R00420, EC 5.1.3.14). Catalysed by UDP-N-acetylglucosamine 2-epimerase (non-hydrolysing): wecB (MUY14_33050), MUY14_39175.
- UDP-alpha-D-galactose <=> UDP-alpha-D-galactofuranose (R00505, EC 5.4.99.9). Catalysed by UDP-galactopyranose mutase: glf (MUY14_35530).
- Hexadecanoic acid <=> Palmitoyl-CoA. ATP + Hexadecanoic acid + CoA <=> AMP + Palmitoyl-CoA + Diphosphate (R01280, EC 6.2.1.3). Catalysed by long-chain-fatty-acid---CoA ligase: MUY14_19900, MUY14_24230, MUY14_25765, MUY14_31830, MUY14_34210.
- Ubiquinone + NADH + H+ => Ubiquinol + NAD+. Ubiquinone + NADH + H+ + 4 H+ <=> Ubiquinol + NAD+ + 4 H+ (R11945, EC 7.1.1.2). Catalysed by NADH-quinone oxidoreductase subunit D: MUY14_33975; NADH-quinone oxidoreductase subunit E: nuoE (MUY14_33970); NADH-quinone oxidoreductase subunit H: nuoH (MUY14_33955); NADH-quinone oxidoreductase subunit I: nuoI (MUY14_33950); NADH-quinone oxidoreductase subunit K: nuoK (MUY14_33940); NADH-quinone oxidoreductase subunit L: nuoL (MUY14_33935); NADH-quinone oxidoreductase subunit N: nuoN (MUY14_33925).
- D-Ribose 5-phosphate + D-Glyceraldehyde 3-phosphate + L-Glutamine <=> Pyridoxal phosphate. D-Ribose 5-phosphate + D-Glyceraldehyde 3-phosphate + L-Glutamine <=> Pyridoxal phosphate + L-Glutamate + 3 H2O + Orthophosphate (R10089, EC 4.3.3.6). Catalysed by pyridoxal 5'-phosphate synthase pdxS subunit: pdxS (MUY14_16725); pyridoxal 5'-phosphate synthase pdxT subunit: pdxT (MUY14_16700).
- 2-Oxoadipate <=> Glutaryl-CoA. 2-Oxoadipate + CoA + NAD+ <=> Glutaryl-CoA + CO2 + NADH + H+ (R01933, EC 1.2.1.-). Catalysed by dihydrolipoyl dehydrogenase: lpdA.
- 3-Dehydroshikimate <=> 3,4-Dihydroxybenzoate. 3-Dehydroshikimate <=> 3,4-Dihydroxybenzoate + H2O (R01627, EC 4.2.1.118). Catalysed by 3-dehydroshikimate dehydratase: MUY14_09340.
- Malonyl-[acyl-carrier protein] + Hexadecanoyl-[acp] <=> 3-Oxostearoyl-[acp]. Hexadecanoyl-[acp] + Malonyl-[acyl-carrier protein] <=> 3-Oxostearoyl-[acp] + Acyl-carrier protein + CO2 (R07762, EC 2.3.1.179). Catalysed by 3-oxoacyl-[acyl-carrier-protein] synthase II: MUY14_25920.
- 3-Oxostearoyl-[acp] <=> (3R)-3-Hydroxyoctadecanoyl-[acyl-carrier protein]. 3-Oxostearoyl-[acp] + NADPH + H+ <=> (3R)-3-Hydroxyoctadecanoyl-[acyl-carrier protein] + NADP+ (R07763, EC 1.1.1.100). Catalysed by 3-oxoacyl-[acyl-carrier protein] reductase: MUY14_00640, MUY14_12925, MUY14_17145, MUY14_18575, fabG, MUY14_20330, MUY14_24655, MUY14_30750, MUY14_35590, MUY14_36915, MUY14_37395.
- (2E)-Octadecenoyl-[acp] <=> Octadecanoyl-[acyl-carrier protein]. (2E)-Octadecenoyl-[acp] + NADH + H+ <=> Octadecanoyl-[acyl-carrier protein] + NAD+ (R07765, EC 1.3.1.9). Catalysed by enoyl-[acyl-carrier protein] reductase II: MUY14_19115.
- Retinol <=> Retinal. Retinol + NAD+ <=> Retinal + NADH + H+ (R02124, EC 1.1.1.1). Catalysed by alcohol dehydrogenase: MUY14_08810; alcohol dehydrogenase, propanol-preferring: MUY14_08290.
- CoA <=> Acyl-carrier protein. CoA + Apo-[acyl-carrier protein] <=> Adenosine 3',5'-bisphosphate + Acyl-carrier protein (R01625, EC 2.7.8.-). Catalysed by 4'-phosphopantetheinyl transferase: MUY14_41750.
- Acetoacetyl-CoA <=> Acetoacetate. ATP + Acetoacetate + CoA <=> AMP + Diphosphate + Acetoacetyl-CoA (R01357, EC 6.2.1.16). Catalysed by acetoacetyl-CoA synthetase: MUY14_19035, MUY14_35195.
- Acetoacetyl-CoA <=> (S)-3-Hydroxybutanoyl-CoA. (S)-3-Hydroxybutanoyl-CoA + NADP+ <=> Acetoacetyl-CoA + NADPH + H+ (R01976, EC 1.1.1.157). Catalysed by 3-hydroxybutyryl-CoA dehydrogenase: MUY14_10225, MUY14_38510, MUY14_39005, MUY14_45495.
- (S)-3-Hydroxybutanoyl-CoA <=> (R)-3-Hydroxybutanoyl-CoA (R03276, EC 5.1.2.3). Catalysed by 3-hydroxyacyl-CoA dehydrogenase / enoyl-CoA hydratase / 3-hydroxybutyryl-CoA epimerase: MUY14_44845.
- Butanoyl-CoA <=> Crotonoyl-CoA. Butanoyl-CoA + NADP+ <=> Crotonoyl-CoA + NADPH + H+ (R09738, EC 1.3.1.86). Catalysed by crotonyl-CoA reductase: ccrA (MUY14_28655).
- 3-Oxopropanoate <=> beta-Alanine. beta-Alanine + 2-Oxoglutarate <=> 3-Oxopropanoate + L-Glutamate (R00908, EC 2.6.1.19). Catalysed by 4-aminobutyrate aminotransferase: MUY14_44920; 4-aminobutyrate aminotransferase / (S)-3-amino-2-methylpropionate transaminase / 5-aminovalerate transaminase: gabT.
- Methylmalonate <=> (R)-Methylmalonyl-CoA. Methylmalonate + CoA + ATP <=> (R)-Methylmalonyl-CoA + AMP + Diphosphate (R03383, EC 6.2.1.-). Catalysed by malonyl-CoA/methylmalonyl-CoA synthetase: MUY14_33070.
- Propanoyl-CoA <=> 2-Methylacetoacetyl-CoA. Propanoyl-CoA + Acetyl-CoA <=> CoA + 2-Methylacetoacetyl-CoA (R00927, EC 2.3.1.16). Catalysed by acetyl-CoA acyltransferase: MUY14_13930, MUY14_23225.
- Propanoyl-CoA <=> Enzyme N6-(S-propyldihydrolipoyl)lysine. Propanoyl-CoA + Enzyme N6-(dihydrolipoyl)lysine <=> CoA + Enzyme N6-(S-propyldihydrolipoyl)lysine (R10998, EC 2.3.1.168). Catalysed by 2-oxoisovalerate dehydrogenase E2 component (dihydrolipoyl transacylase): MUY14_37455, MUY14_46570.
- 2,5-Dichloro-4-oxohex-2-enedioate <=> 2,5-Dichloro-carboxymethylenebut-2-en-4-olide. 2,5-Dichloro-carboxymethylenebut-2-en-4-olide + H2O <=> 2,5-Dichloro-4-oxohex-2-enedioate (R06835, EC 3.1.1.45). Catalysed by carboxymethylenebutenolidase: MUY14_12525, MUY14_30345.
- Fumarate <=> L-Aspartate. L-Aspartate <=> Fumarate + Ammonia (R00490, EC 4.3.1.1). Catalysed by aspartate ammonia-lyase: aspA (MUY14_25730).
- L-Glutamate <=> L-Glutamine. L-Glutamine + H2O <=> L-Glutamate + Ammonia (R00256, EC 3.5.1.2, 6.3.5.5). Catalysed by carbamoyl-phosphate synthase large subunit: carB; carbamoyl-phosphate synthase small subunit: carA; phosphoribosylformylglycinamidine synthase subunit PurQ / glutaminase: purQ.
- L-Glutamate <=> D-Glutamate (R00260, EC 5.1.1.3). Catalysed by glutamate racemase: murI (MUY14_45685).
- 2-Oxoglutarate <=> L-Glutamate. 2 L-Glutamate + NADP+ <=> L-Glutamine + 2-Oxoglutarate + NADPH + H+ (R00114, EC 1.4.1.13). Catalysed by glutamate synthase (NADPH) large chain: gltB.
- L-Glutamate <=> (S)-1-Pyrroline-5-carboxylate. (S)-1-Pyrroline-5-carboxylate + NAD+ + 2 H2O <=> L-Glutamate + NADH + H+ (R00707, EC 1.2.1.88). Catalysed by 1-pyrroline-5-carboxylate dehydrogenase: pruA.
- 2-Oxoglutarate <=> L-Glutamate. L-Glutamate + NAD+ + H2O <=> 2-Oxoglutarate + Ammonia + NADH + H+ (R00243, EC 1.4.1.2, 1.4.1.3). Catalysed by glutamate dehydrogenase (NAD(P)+): MUY14_12780, MUY14_29860; glutamate dehydrogenase: MUY14_02595.
- Glyoxylate <=> 2-Hydroxy-3-oxopropanoate. 2 Glyoxylate <=> 2-Hydroxy-3-oxopropanoate + CO2 (R00013, EC 4.1.1.47). Catalysed by tartronate-semialdehyde synthase: gcl (MUY14_14115).
- L-erythro-4-Hydroxyglutamate <=> L-1-Pyrroline-3-hydroxy-5-carboxylate. L-1-Pyrroline-3-hydroxy-5-carboxylate + NAD+ + 2 H2O <=> L-erythro-4-Hydroxyglutamate + NADH + H+ (R04444, EC 1.2.1.88). Catalysed by 1-pyrroline-5-carboxylate dehydrogenase: pruA.
- L-erythro-4-Hydroxyglutamate <=> L-1-Pyrroline-3-hydroxy-5-carboxylate. L-1-Pyrroline-3-hydroxy-5-carboxylate + NADP+ + 2 H2O <=> L-erythro-4-Hydroxyglutamate + NADPH + H+ (R04445, EC 1.2.1.88). Catalysed by 1-pyrroline-5-carboxylate dehydrogenase: pruA.
- L-erythro-4-Hydroxyglutamate <=> L-4-Hydroxyglutamate semialdehyde. L-erythro-4-Hydroxyglutamate + NADH + H+ <=> L-4-Hydroxyglutamate semialdehyde + NAD+ + H2O (R05051, EC 1.2.1.88). Catalysed by 1-pyrroline-5-carboxylate dehydrogenase: pruA.
- Glyoxylate <=> Glycolate. Glycolate + Acceptor <=> Glyoxylate + Reduced acceptor (R00476, EC 1.1.99.14). Catalysed by glycolate dehydrogenase FAD-linked subunit: MUY14_37960.
- alpha-Aminopropiononitrile <=> Alanine. alpha-Aminopropiononitrile + 2 H2O <=> Alanine + Ammonia (R03542, EC 3.5.5.1). Catalysed by nitrilase: MUY14_26275.
- gamma-Amino-gamma-cyanobutanoate <=> Glutamate. gamma-Amino-gamma-cyanobutanoate + 2 H2O <=> Glutamate + Ammonia (R01887, EC 3.5.5.1). Catalysed by nitrilase: MUY14_26275.
- Pyruvate <=> (S)-Lactate. (S)-Lactate + 2 Ferricytochrome c <=> Pyruvate + 2 Ferrocytochrome c + 2 H+ (R00196, EC 1.1.2.3). Catalysed by L-lactate dehydrogenase (cytochrome): MUY14_25855.
- (S)-Lactate <=> Acetate. (S)-Lactate + Oxygen <=> Acetate + CO2 + H2O (R00319, EC 1.13.12.4). Catalysed by lactate 2-monooxygenase: MUY14_01635.
- Acetate <=> Acetyl adenylate. ATP + Acetate <=> Diphosphate + Acetyl adenylate (R00316, EC 6.2.1.1). Catalysed by acetyl-CoA synthetase: MUY14_16855, acs.
- Acetyl adenylate <=> Acetyl-CoA. Acetyl adenylate + CoA <=> AMP + Acetyl-CoA (R00236, EC 6.2.1.1). Catalysed by acetyl-CoA synthetase: MUY14_16855, acs.
- Acetaldehyde <=> Acetate. Acetaldehyde + NAD+ + H2O <=> Acetate + NADH + H+ (R00710, EC 1.2.1.3). Catalysed by aldehyde dehydrogenase (NAD+): MUY14_11280, MUY14_32385.
- Acetaldehyde <=> Acetate. Acetaldehyde + NADP+ + H2O <=> Acetate + NADPH + H+ (R00711, EC 1.2.1.-). Catalysed by aldehyde dehydrogenase: MUY14_42405.
- Acetyl phosphate <=> Acetate. Acetyl phosphate + H2O <=> Acetate + Orthophosphate (R00317, EC 3.6.1.7). Catalysed by acylphosphatase: MUY14_26970.
- Pyruvate <=> L-Cysteine. L-Cysteine + H2O <=> Hydrogen sulfide + Pyruvate + Ammonia (R00782, EC 4.4.1.13). Catalysed by cysteine-S-conjugate beta-lyase: MUY14_02440.
- L-Cystine <=> Thiocysteine. L-Cystine + H2O <=> Pyruvate + Ammonia + Thiocysteine (R02408, EC 4.4.1.13). Catalysed by cysteine-S-conjugate beta-lyase: MUY14_02440.
- D-Alanine <=> D-Alanyl-D-alanine. ATP + 2 D-Alanine <=> ADP + Orthophosphate + D-Alanyl-D-alanine (R01150, EC 6.3.2.4). Catalysed by D-alanine-D-alanine ligase: MUY14_27735.
- Pyruvate <=> Mercaptopyruvate. Mercaptopyruvate + Thioredoxin <=> Hydrogen sulfide + Pyruvate + Thioredoxin disulfide (R03105, EC 2.8.1.2). Catalysed by thiosulfate/3-mercaptopyruvate sulfurtransferase: MUY14_24380, MUY14_38570.
- L-Cysteine <=> D-Cysteine (R00903, EC 5.1.1.10). Catalysed by amino-acid racemase: MUY14_45670.
- D-Cysteine <=> Pyruvate. D-Cysteine + H2O <=> Hydrogen sulfide + Ammonia + Pyruvate (R01874, EC 4.4.1.15). Catalysed by D-cysteine desulfhydrase: MUY14_34535.
- Pyruvate <=> Acetate. Pyruvate + Ubiquinone + H2O <=> Acetate + Ubiquinol + CO2 (R03145, EC 1.2.5.1). Catalysed by pyruvate dehydrogenase (quinone): MUY14_14460, MUY14_19015.
- Phosphoenolpyruvate <=> Pyruvate. Nucleoside triphosphate + Pyruvate <=> NDP + Phosphoenolpyruvate (R02320, EC 2.7.1.40). Catalysed by pyruvate kinase: pyk.
- Phosphoenolpyruvate <=> Enolpyruvoyl-2-diphospho-5'-guanosine. Phosphoenolpyruvate + GTP <=> Enolpyruvoyl-2-diphospho-5'-guanosine + Diphosphate (R12646, EC 2.7.7.105). Catalysed by 2-phospho-L-lactate/phosphoenolpyruvate guanylyltransferase: cofC.
- Enolpyruvoyl-2-diphospho-5'-guanosine <=> Dehydro coenzyme F420-0. Enolpyruvoyl-2-diphospho-5'-guanosine + 7,8-Didemethyl-8-hydroxy-5-deazariboflavin <=> GMP + Dehydro coenzyme F420-0 (R12648, EC 2.7.8.28). Catalysed by LPPG:FO 2-phospho-L-lactate transferase: cofD.
- Dehydro coenzyme F420-0 <=> Coenzyme F420-0. Coenzyme F420-0 + FMN <=> Dehydro coenzyme F420-0 + Reduced FMN (R12720, EC 1.3.8.17). Catalysed by dehydro coenzyme F420 reductase / coenzyme F420-0:L-glutamate ligase / coenzyme F420-1:gamma-L-glutamate ligase: MUY14_31685.
- Oxaloacetate <=> L-Aspartate. L-Aspartate + H2O + Oxygen <=> Oxaloacetate + Ammonia + Hydrogen peroxide (R00357, EC 1.4.3.16). Catalysed by L-aspartate oxidase: MUY14_25330.
- 2-Oxoglutarate <=> Succinyl-CoA. 2-Oxoglutarate + CoA + NAD+ <=> Succinyl-CoA + CO2 + NADH + H+ (R08549, EC 1.2.1.105). Catalysed by dihydrolipoyl dehydrogenase: lpdA; multifunctional 2-oxoglutarate metabolism enzyme: MUY14_44555.
- D-Glutamate <=> D-Glutamine. D-Glutamine + H2O <=> D-Glutamate + Ammonia (R01579, EC 3.5.1.2). Catalysed by phosphoribosylformylglycinamidine synthase subunit PurQ / glutaminase: purQ.
- L-Glutamine <=> D-Glutamine (R00579, EC 5.1.1.10). Catalysed by amino-acid racemase: MUY14_45670.
- (3S)-Citramalyl-CoA <=> (S)-2-Methylmalate. Succinyl-CoA + (S)-2-Methylmalate <=> Succinate + (3S)-Citramalyl-CoA (R03154, EC 2.8.3.22). Catalysed by itaconate CoA-transferase: MUY14_13875.
- 5'-Methylthioadenosine <=> 5'-S-Methyl-5'-thioinosine. 5'-Methylthioadenosine + H2O <=> 5'-S-Methyl-5'-thioinosine + Ammonia (R09660, EC 3.5.4.31). Catalysed by 5-methylthioadenosine/S-adenosylhomocysteine deaminase: MUY14_16635, MUY14_37190.
- 2-Methylpropanoyl-CoA <=> 2-Methylprop-2-enoyl-CoA. 2-Methylpropanoyl-CoA + Acceptor <=> 2-Methylprop-2-enoyl-CoA + Reduced acceptor (R02661, EC 1.3.8.5, 1.3.8.7). Catalysed by acyl-CoA dehydrogenase: MUY14_10535, MUY14_19835, MUY14_21825, MUY14_28810, MUY14_41755, MUY14_41940, MUY14_44755; short-chain 2-methylacyl-CoA dehydrogenase: MUY14_44705.
- 2-Methylprop-2-enoyl-CoA <=> (S)-3-Hydroxyisobutyryl-CoA. 2-Methylprop-2-enoyl-CoA + H2O <=> (S)-3-Hydroxyisobutyryl-CoA (R04224, EC 4.2.1.17). Catalysed by enoyl-CoA hydratase: MUY14_28445, MUY14_33870; 3-hydroxyacyl-CoA dehydrogenase / enoyl-CoA hydratase / 3-hydroxybutyryl-CoA epimerase: MUY14_44845.
- (S)-3-Hydroxyisobutyrate <=> (S)-Methylmalonate semialdehyde. (S)-3-Hydroxyisobutyrate + NAD+ <=> (S)-Methylmalonate semialdehyde + NADH + H+ (R05066, EC 1.1.1.31). Catalysed by 3-hydroxyisobutyrate dehydrogenase: MUY14_22840.
- (S)-Methylmalonate semialdehyde <=> Propanoyl-CoA. (S)-Methylmalonate semialdehyde + CoA + NAD+ <=> Propanoyl-CoA + CO2 + NADH + H+ (R00935, EC 1.2.1.27). Catalysed by malonate-semialdehyde dehydrogenase (acetylating) / methylmalonate-semialdehyde dehydrogenase: MUY14_03760, MUY14_20115.
- (S)-Methylmalonate semialdehyde <=> Methylmalonate. (S)-Methylmalonate semialdehyde + NAD+ + H2O <=> Methylmalonate + NADH + H+ (R03869, EC 1.2.1.3). Catalysed by aldehyde dehydrogenase (NAD+): MUY14_11280, MUY14_32385.
- (S)-Methylmalonate semialdehyde <=> L-3-Aminoisobutanoate. L-3-Aminoisobutanoate + 2-Oxoglutarate <=> (S)-Methylmalonate semialdehyde + L-Glutamate (R04188, EC 2.6.1.22). Catalysed by 4-aminobutyrate aminotransferase / (S)-3-amino-2-methylpropionate transaminase / 5-aminovalerate transaminase: gabT.
- 2-Methylpropanoyl-CoA <=> [Dihydrolipoyllysine-residue (2-methylpropanoyl)transferase] S-(2-methylpropanoyl)dihydrolipoyllysine. 2-Methylpropanoyl-CoA + Enzyme N6-(dihydrolipoyl)lysine <=> CoA + [Dihydrolipoyllysine-residue (2-methylpropanoyl)transferase] S-(2-methylpropanoyl)dihydrolipoyllysine (R02662, EC 2.3.1.168). Catalysed by 2-oxoisovalerate dehydrogenase E2 component (dihydrolipoyl transacylase): MUY14_37455, MUY14_46570.
- Phenylpyruvate <=> 2-Hydroxyphenylacetate. Phenylpyruvate + Oxygen <=> 2-Hydroxyphenylacetate + CO2 (R01372, EC 1.13.11.27). Catalysed by 4-hydroxyphenylpyruvate dioxygenase: hppD.
- 2-Phenylacetamide <=> Phenylacetic acid. 2-Phenylacetamide + H2O <=> Phenylacetic acid + Ammonia (R02540, EC 3.5.1.4). Catalysed by amidase: MUY14_06815, MUY14_30650, MUY14_34540, MUY14_43605, MUY14_46085.
- Benzene-1,2,4-triol <=> 2-Maleylacetate. Benzene-1,2,4-triol + Oxygen <=> 2-Maleylacetate (R03891, EC 1.13.11.37). Catalysed by hydroxyquinol 1,2-dioxygenase: MUY14_13325.
- Benzene-1,2,4-triol <=> 3-Hydroxy-cis,cis-muconate. Benzene-1,2,4-triol + Oxygen <=> 3-Hydroxy-cis,cis-muconate (R04061, EC 1.13.11.37). Catalysed by hydroxyquinol 1,2-dioxygenase: MUY14_13325.
- L-Phenylalanine <=> 2-Phenylacetamide. L-Phenylalanine + Oxygen <=> 2-Phenylacetamide + CO2 (R00698, EC 1.11.1.21). Catalysed by catalase-peroxidase: katG (MUY14_16350).
- Mandelonitrile <=> Prunasin. Prunasin + H2O <=> Mandelonitrile + D-Glucose (R02558, EC 3.2.1.21). Catalysed by beta-glucosidase: MUY14_15620, MUY14_16385, MUY14_20035, MUY14_27865, MUY14_30250, MUY14_40635, MUY14_46550; beta-glucosidase: MUY14_11585, MUY14_24235, MUY14_30240, MUY14_36230, MUY14_41935, MUY14_43575.
- Prunasin <=> Amygdalin. Prunasin + D-Glucose <=> Amygdalin + H2O (R02985, EC 3.2.1.21). Catalysed by beta-glucosidase: MUY14_15620, MUY14_16385, MUY14_20035, MUY14_27865, MUY14_30250, MUY14_40635, MUY14_46550; beta-glucosidase: MUY14_11585, MUY14_24235, MUY14_30240, MUY14_36230, MUY14_41935, MUY14_43575.
- Isoquercitrin <=> Rutin. Rutin + H2O <=> Isoquercitrin + beta-L-Rhamnose (R13063, EC 3.2.1.40). Catalysed by alpha-L-rhamnosidase: MUY14_12125.
- Quercetin <=> Isoquercitrin. Isoquercitrin + H2O <=> Quercetin + beta-D-Glucose (R13065, EC 3.2.1.21). Catalysed by beta-glucosidase: MUY14_15620, MUY14_16385, MUY14_20035, MUY14_27865, MUY14_30250, MUY14_40635, MUY14_46550; beta-glucosidase: MUY14_11585, MUY14_24235, MUY14_30240, MUY14_36230, MUY14_41935, MUY14_43575.
- 4-Coumaryl alcohol <=> p-Hydroxyphenyl lignin (R04007, EC 1.11.1.21). Catalysed by catalase-peroxidase: katG.
- Coniferyl alcohol <=> Guaiacyl lignin (R02596, EC 1.11.1.21). Catalysed by catalase-peroxidase: katG.
- Sinapyl alcohol <=> Syringyl lignin (R03919, EC 1.11.1.21). Catalysed by catalase-peroxidase: katG.
- Itaconate <=> Itaconyl-CoA. ATP + Itaconate + CoA <=> ADP + Orthophosphate + Itaconyl-CoA (R02404, EC 6.2.1.5). Catalysed by succinyl-CoA synthetase alpha subunit: sucD; succinyl-CoA synthetase beta subunit: sucC.
- Itaconate <=> Itaconyl-CoA. Succinyl-CoA + Itaconate <=> Succinate + Itaconyl-CoA (R02407, EC 2.8.3.-). Catalysed by itaconate CoA-transferase: MUY14_13875.
- 2-Deoxy-5-keto-D-gluconic acid 6-phosphate <=> 2-Deoxy-5-keto-D-gluconic acid. 2-Deoxy-5-keto-D-gluconic acid + ATP <=> 2-Deoxy-5-keto-D-gluconic acid 6-phosphate + ADP (R05661, EC 2.7.1.92). Catalysed by 5-dehydro-2-deoxygluconokinase: iolC (MUY14_27070).
- D-Fructose 6-phosphate <=> D-Fructose 1,6-bisphosphate. Diphosphate + D-Fructose 6-phosphate <=> Orthophosphate + D-Fructose 1,6-bisphosphate (R00764, EC 2.7.1.90). Catalysed by ATP-dependent phosphofructokinase / diphosphate-dependent phosphofructokinase: MUY14_24155.
- D-Ribulose 5-phosphate <=> D-Ribulose. ATP + D-Ribulose <=> ADP + D-Ribulose 5-phosphate (R01526, EC 2.7.1.16). Catalysed by L-ribulokinase: araB (MUY14_15355).
- GTP <=> Guanosine 3'-diphosphate 5'-triphosphate. ATP + GTP <=> AMP + Guanosine 3'-diphosphate 5'-triphosphate (R00429, EC 2.7.6.5). Catalysed by GTP diphosphokinase / guanosine-3',5'-bis(diphosphate) 3'-diphosphatase: MUY14_16645.
- Guanosine 3',5'-bis(diphosphate) <=> GDP. Guanosine 3',5'-bis(diphosphate) + H2O <=> GDP + Diphosphate (R00336, EC 3.1.7.2). Catalysed by GTP diphosphokinase / guanosine-3',5'-bis(diphosphate) 3'-diphosphatase: MUY14_16645.
- GDP <=> GTP. GTP + Pyruvate <=> GDP + Phosphoenolpyruvate (R00430, EC 2.7.1.40). Catalysed by pyruvate kinase: pyk.
- GTP <=> 3',5'-Cyclic GMP. GTP <=> 3',5'-Cyclic GMP + Diphosphate (R00434, EC 4.6.1.1). Catalysed by adenylate cyclase: MUY14_10235, MUY14_28670.
- Guanine <=> GMP. GMP + Diphosphate <=> Guanine + 5-Phospho-alpha-D-ribose 1-diphosphate (R01229, EC 2.4.2.8). Catalysed by hypoxanthine phosphoribosyltransferase: hpt (MUY14_39895).
- Xanthine <=> Xanthosine 5'-phosphate. Xanthosine 5'-phosphate + Diphosphate <=> Xanthine + 5-Phospho-alpha-D-ribose 1-diphosphate (R02142, EC 2.4.2.8). Catalysed by hypoxanthine phosphoribosyltransferase: hpt.
- Xanthosine 5'-phosphate <=> Xanthosine. Xanthosine 5'-phosphate + H2O <=> Xanthosine + Orthophosphate (R02719, EC 3.1.3.5). Catalysed by 5'-nucleotidase: MUY14_37600; 5'-nucleotidase: MUY14_41220.
- Xanthosine <=> Xanthine. Xanthosine + Orthophosphate <=> Xanthine + alpha-D-Ribose 1-phosphate (R02297, EC 2.4.2.1). Catalysed by purine-nucleoside phosphorylase: MUY14_32250.
- dGTP <=> dGMP. dGTP + H2O <=> dGMP + Diphosphate (R01855, EC 3.6.1.-). Catalysed by XTP/dITP diphosphohydrolase: rdgB (MUY14_45700).
- Deoxyguanosine <=> dGMP. dGMP + H2O <=> Deoxyguanosine + Orthophosphate (R01968, EC 3.1.3.5). Catalysed by 5'-nucleotidase: MUY14_37600; 5'-nucleotidase: MUY14_41220.
- Deoxyguanosine <=> Guanine. Deoxyguanosine + Orthophosphate <=> Guanine + 2-Deoxy-D-ribose 1-phosphate (R01969, EC 2.4.2.1). Catalysed by purine-nucleoside phosphorylase: MUY14_32250.
- Tetrahydrofolate <=> 10-Formyltetrahydrofolate. 10-Formyltetrahydrofolate + H2O <=> Formate + Tetrahydrofolate (R00944, EC 3.5.1.10). Catalysed by formyltetrahydrofolate deformylase: purU (MUY14_34360), purU (MUY14_46675).
- Tetrahydrofolate <=> 5,10-Methenyltetrahydrofolate. 5'-Phosphoribosylglycinamide + 5,10-Methenyltetrahydrofolate + H2O <=> 5'-Phosphoribosyl-N-formylglycinamide + Tetrahydrofolate (R04326, EC 2.1.2.2). Catalysed by phosphoribosylglycinamide formyltransferase 1: purN.
- L-Methionine <=> Methanethiol. O-Acetyl-L-homoserine + Methanethiol <=> L-Methionine + Acetate (R00651, EC 2.5.1.49). Catalysed by O-acetylhomoserine (thiol)-lyase: MUY14_10590, MUY14_26815, MUY14_44645.
- Thiosulfate <=> Sulfite. Thiosulfate + Cyanide ion <=> Sulfite + Thiocyanate (R01931, EC 2.8.1.1). Catalysed by thiosulfate/3-mercaptopyruvate sulfurtransferase: MUY14_24380, MUY14_38570.
- Adenosine <=> Adenine. Adenosine + Orthophosphate <=> Adenine + alpha-D-Ribose 1-phosphate (R01561, EC 2.4.2.1). Catalysed by purine-nucleoside phosphorylase: MUY14_32250; purine-nucleoside/S-methyl-5'-thioadenosine phosphorylase / adenosine deaminase: pgeF.
- AMP <=> Adenine. AMP + Diphosphate <=> Adenine + 5-Phospho-alpha-D-ribose 1-diphosphate (R00190, EC 2.4.2.7). Catalysed by adenine phosphoribosyltransferase: MUY14_16650.
- ATP <=> 3',5'-Cyclic AMP. ATP <=> 3',5'-Cyclic AMP + Diphosphate (R00089, EC 4.6.1.1). Catalysed by adenylate cyclase: MUY14_10235, MUY14_28670.
- dATP <=> dADP. dATP + Pyruvate <=> dADP + Phosphoenolpyruvate (R01138, EC 2.7.1.40). Catalysed by pyruvate kinase: pyk.
- dADP <=> dAMP. ATP + dAMP <=> ADP + dADP (R01547, EC 2.7.4.3). Catalysed by adenylate kinase: MUY14_33290.
- dAMP <=> Deoxyadenosine. dAMP + H2O <=> Deoxyadenosine + Orthophosphate (R02088, EC 3.1.3.5). Catalysed by 5'-nucleotidase: MUY14_37600; 5'-nucleotidase: MUY14_41220.
- Deoxyadenosine <=> Adenine. Deoxyadenosine + Orthophosphate <=> Adenine + 2-Deoxy-D-ribose 1-phosphate (R02557, EC 2.4.2.1). Catalysed by purine-nucleoside phosphorylase: MUY14_32250.
- Dimethyl sulfone <=> Methanesulfonic acid. Dimethyl sulfone + 2 Reduced FMN + 2 Oxygen <=> Methanesulfonic acid + Formaldehyde + 2 FMN + 2 H2O (R10203, EC 1.14.14.35). Catalysed by dimethylsulfone monooxygenase: sfnG (MUY14_30905).
- L-Methionine <=> Methanethiol. L-Methionine + H2O <=> Methanethiol + Ammonia + 2-Oxobutanoate (R00654, EC 4.4.1.11). Catalysed by methionine-gamma-lyase: MUY14_45530.
- Cob(I)yrinate a,c diamide <=> Adenosyl cobyrinate a,c diamide. Cob(I)yrinate a,c diamide + ATP <=> Adenosyl cobyrinate a,c diamide + Triphosphate (R05220, EC 2.5.1.17). Catalysed by cob(I)alamin adenosyltransferase: cobO.
- 1-(5'-Phosphoribosyl)-5-amino-4-imidazolecarboxamide <=> 5-Amino-4-imidazolecarboxyamide. 1-(5'-Phosphoribosyl)-5-amino-4-imidazolecarboxamide + Diphosphate <=> 5-Amino-4-imidazolecarboxyamide + 5-Phospho-alpha-D-ribose 1-diphosphate (R04378, EC 2.4.2.7). Catalysed by adenine phosphoribosyltransferase: MUY14_16650.
- Hypoxanthine <=> Deoxyinosine. Deoxyinosine + Orthophosphate <=> Hypoxanthine + 2-Deoxy-D-ribose 1-phosphate (R02748, EC 2.4.2.1). Catalysed by purine-nucleoside phosphorylase: MUY14_32250.
- IMP <=> Hypoxanthine. IMP + Diphosphate <=> Hypoxanthine + 5-Phospho-alpha-D-ribose 1-diphosphate (R01132, EC 2.4.2.8). Catalysed by hypoxanthine phosphoribosyltransferase: hpt.
- Dimethylallyl diphosphate <=> tRNA containing 6-isopentenyladenosine. Dimethylallyl diphosphate + tRNA adenine <=> Diphosphate + tRNA containing 6-isopentenyladenosine (R01122, EC 2.5.1.75). Catalysed by tRNA dimethylallyltransferase: miaA (MUY14_24555).
